A KEGG organism pathway
Organism: Rhizobium sp. S41 (Prokaryotes > Bacteria > Alphaproteobacteria > Rhizobium)
Derived from the reference map by orthology, which does not show that the pathway is active here.

Genes:
  BA939_25550: endonuclease III [K10773; EC 3.2.2.-, 4.2.99.18]
  BA939_06695: uracil-DNA glycosylase [K03648; EC 3.2.2.27]
  BA939_12915: A/G-specific adenine glycosylase [K03575; EC 3.2.2.31]
  BA939_18635: 3-methyladenine DNA glycosylase [K03652; EC 3.2.2.21]
  BA939_10285: DNA-formamidopyrimidine glycosylase [K10563; EC 3.2.2.23, 4.2.99.18]
  BA939_24155: DNA-3-methyladenine glycosidase [K01247; EC 3.2.2.21]
  BA939_12280: 3-methyladenine DNA glycosylase [K01246; EC 3.2.2.20]
  BA939_05340: uracil-DNA glycosylase [K21929; EC 3.2.2.27]
  BA939_14155: uracil-DNA glycosylase [K21929; EC 3.2.2.27]
  BA939_03180: exodeoxyribonuclease III [K01142; EC 3.1.11.2]
  BA939_08375: exodeoxyribonuclease III [K01142; EC 3.1.11.2]
  BA939_19625: exodeoxyribonuclease III [K01142; EC 3.1.11.2]
  BA939_09265: DNA polymerase I [K02335; EC 2.7.7.7]
  BA939_02595: single-stranded-DNA-specific exonuclease RecJ [K07462; EC 3.1.-.-]
  BA939_04905: DNA ligase (NAD(+)) LigA [K01972; EC 6.5.1.2]

Name of this pathway: Base excision repair - Rhizobium sp. S41
KEGG pathway rhv03410
Class: Genetic Information Processing > Replication and repair

Base excision repair (BER) is the predominant DNA damage repair pathway for the processing of small base lesions, derived from oxidation and alkylation damages. BER is normally defined as DNA repair initiated by lesion-specific DNA glycosylases and completed by either of the two sub-pathways: short-patch BER where only one nucleotide is replaced and long-patch BER where 2-13 nucleotides are replaced. Each sub-pathway of BER relies on the formation of protein complexes that assemble at the site of the DNA lesion and facilitate repair in a coordinated fashion. This process of complex formation appears to provide an increase in specificity and efficiency to the BER pathway, thereby facilitating the maintenance of genome integrity by preventing the accumulation of highly toxic repair intermediates.
